Pathway: Fructose and mannose metabolism - Vibrio cholerae O1 El Tor N16961
KEGG pathway vch00051
Organism: Vibrio cholerae O1 El Tor N16961 (Prokaryotes > Bacteria > other Gammaproteobacteria > Vibrio)
Genes are placed on KEGG's reference pathway by orthology. The organism may not use every step.
Class: Metabolism > Carbohydrate metabolism

GDP-Man biosynthesis, Fru-6P => GDP-Man (module M01000, complete in this genome):
(1) D-Fructose 6-phosphate <=> D-Mannose 6-phosphate. D-Mannose 6-phosphate <=> D-Fructose 6-phosphate (R00772, EC 5.3.1.8). Catalysed by mannose-6-phosphate isomerase: VC_0269, VC_1827; mannose-1-phosphate guanylyltransferase / mannose-6-phosphate isomerase: VC_0241.
(2) D-Mannose 6-phosphate <=> D-Mannose 1-phosphate (R01818, EC 5.4.2.8). Catalysed by phosphomannomutase: VC_0242, VC_A1041.
(3) D-Mannose 1-phosphate => GDP-mannose. GTP + D-Mannose 1-phosphate <=> Diphosphate + GDP-mannose (R00885, EC 2.7.7.13). Catalysed by mannose-1-phosphate guanylyltransferase: VC_0241.

Further reactions:
  GDP-mannose => GDP-4-dehydro-6-deoxy-D-mannose. GDP-mannose <=> GDP-4-dehydro-6-deoxy-D-mannose + H2O (R00888, EC 4.2.1.47). Catalysed by GDPmannose 4,6-dehydratase: VC_0243.
  D-Fructose => D-Fructose 6-phosphate. ATP + D-Fructose <=> ADP + D-Fructose 6-phosphate (R00760, EC 2.7.1.4). Catalysed by fructokinase: VC_0270, VC_A0656.
  D-Fructose 6-phosphate => D-Fructose 1,6-bisphosphate. ATP + D-Fructose 6-phosphate <=> ADP + D-Fructose 1,6-bisphosphate (R00756, EC 2.7.1.11). Catalysed by 6-phosphofructokinase 1: VC_2689.
  D-Fructose 1,6-bisphosphate => D-Fructose 6-phosphate. D-Fructose 1,6-bisphosphate + H2O <=> D-Fructose 6-phosphate + Orthophosphate (R00762, EC 3.1.3.11). Catalysed by fructose-1,6-bisphosphatase II: VC_2688; fructose-1,6-bisphosphatase I: VC_2544.
  D-Fructose 1,6-bisphosphate <=> D-Glyceraldehyde 3-phosphate. D-Fructose 1,6-bisphosphate <=> Glycerone phosphate + D-Glyceraldehyde 3-phosphate (R01068, EC 4.1.2.13). Catalysed by fructose-bisphosphate aldolase, class II: VC_0478.
  D-Glyceraldehyde 3-phosphate <=> Glycerone phosphate (R01015, EC 5.3.1.1). Catalysed by triosephosphate isomerase (TIM): VC_2670.
  D-Fructose 1-phosphate <=> Glycerone phosphate + D-Glyceraldehyde (R02568, EC 4.1.2.13). Catalysed by fructose-bisphosphate aldolase, class II: VC_0478.
  D-Fructose 1-phosphate => D-Fructose 1,6-bisphosphate. ATP + D-Fructose 1-phosphate <=> ADP + D-Fructose 1,6-bisphosphate (R13203, EC 2.7.1.56). Catalysed by 1-phosphofructokinase: VC_A0517.
  D-Fructose => D-Fructose 1-phosphate. Protein N(pi)-phospho-L-histidine + D-Fructose <=> Protein histidine + D-Fructose 1-phosphate (R03232, EC 2.7.1.202). Catalysed by fructose PTS system EIIA component: VC_1820; fructose PTS system EIIB component: VC_1823; fructose PTS system EIIBC or EIIC component: VC_A0516.
  D-Mannitol 1-phosphate <=> D-Fructose 6-phosphate. D-Mannitol 1-phosphate + NAD+ <=> D-Fructose 6-phosphate + NADH + H+ (R00758, EC 1.1.1.17). Catalysed by mannitol-1-phosphate 5-dehydrogenase: VC_A1046.
  Mannitol => D-Mannitol 1-phosphate. Protein N(pi)-phospho-L-histidine + Mannitol <=> Protein histidine + D-Mannitol 1-phosphate (R02704, EC 2.7.1.197). Catalysed by mannitol PTS system EIICBA or EIICB component: VC_A1045.

Compounds on the reference map, across all species:
D-Fructose 6-phosphate; D-Fructose; GDP-mannose; Glycerone phosphate; D-Glyceraldehyde 3-phosphate; D-Mannose; (S)-Lactate; L-Sorbose; alpha-D-Glucose; D-Mannose 6-phosphate; GDP-L-fucose; D-Fructose 1,6-bisphosphate; Mannitol; (S)-Lactaldehyde; Mannan; L-Rhamnose; D-Glyceraldehyde; D-Mannose 1-phosphate; D-Mannitol 1-phosphate; beta-D-Fructose 2,6-bisphosphate; D-Sorbitol; L-Rhamnulose; GDP-D-mannuronate; L-Fucose; D-Fructose 1-phosphate; Sorbitol 6-phosphate; L-Fuculose 1-phosphate; L-Rhamnulose 1-phosphate; GDP-4-dehydro-6-deoxy-D-mannose; Fructan; D-Allose; L-Fuconate; L-Fuculose; (Alginate)n; L-Rhamnonate; L-Rhamnofuranose; 1,4-beta-D-Mannan; Sorbose 1-phosphate; D-Allose 6-phosphate; GDP-6-deoxy-D-talose; L-Fucose 1-phosphate; L-Rhamnono-1,4-lactone; GDP-6-deoxy-D-mannose; beta-D-Fructose 2-phosphate; 2-Dehydro-3-deoxy-L-fuconate; 2-Dehydro-3-deoxy-L-rhamnonate; (beta-D-Mannuronate)n; Oligouronide with 4-deoxy-alpha-L-erythro-hex-4-enopyranuronosyl group; ADP-mannose; 2-(alpha-D-Mannosyl)-3-phosphoglycerate; 2-O-(alpha-D-Mannosyl)-D-glycerate; L-Fucono-1,5-lactone; D-Allulose 6-phosphate; 2,4-Diketo-3-deoxy-L-fuconate; beta-L-Fucopyranose

Modules complete in this genome:
  GDP-Man biosynthesis, Fru-6P => GDP-Man (M01000)

Related pathways:
  Glycolysis / Gluconeogenesis; Galactose metabolism; Ascorbate and aldarate metabolism; Amino sugar and nucleotide sugar metabolism; Pyruvate metabolism
